Lipopolysaccharide biosynthesis in Escherichia coli O104 H4 str 11 4632 C1
Subsystem of AGORA2 Escherichia coli O104 H4 str 11 4632 C1, a genome-scale metabolic model of Escherichia coli O104 H4 str 11 4632 C1, version 2.01. It holds 31 reactions and 32 genes.

1. Glucosyltransferase IV, reversible (GLCTR4r), EC 2.4.1.-
   phosphate + Sucrose <-> D-Fructose + D-Glucose 1-phosphate  (cytosol)
   Genes: WP_000810500.1

2. 3-deoxy-D-manno-octulosonic-acid 8-phosphate synthease, reversible (KDOPSr), EC 2.5.1.55
   D-Arabinose 5-phosphate + H2O + Phosphoenolpyruvate <-> 3-Deoxy-D-manno-octulosonate 8-phosphate + phosphate  (cytosol)
   Genes: EUKG_RS10435

3. 3-deoxy-manno-octulosonate-8-phosphatase (KDOPP), EC 3.1.3.45
   H2O + 3-Deoxy-D-manno-octulosonate 8-phosphate -> 3-Deoxy-D-manno-2-octulosonate + phosphate  (cytosol)
   Genes: EUKG_RS23675

4. 3-deoxy-manno-octulosonate cytidylyltransferase (KDOCT2), EC 2.7.7.38
   CTP + 3-Deoxy-D-manno-2-octulosonate -> CMP-3-deoxy-D-manno-octulosonate + Diphosphate  (cytosol)
   Genes: (WP_000011590.1 or EUKG_RS12495) or (EUKG_RS09360 or WP_000922446.1 or EUKG_RS16355)

5. 3-deoxy-D-manno-octulosonic acid transferase (CDOSKT), EC 2.4.99.13
   CMP-3-deoxy-D-manno-octulosonate + KDO-lipid IV(A) <-> CMP + H+ + KDO(2)-lipid IV(A)  (cytosol)

6. Endotoxin Synthesis (lauroyl transferase) (EDTXS1), EC 2.3.1.-
   Dodecanoyl-ACP (n-C12:0ACP) + KDO(2)-lipid IV(A) -> acyl carrier protein + KDO(2)-lipid IV(A) with laurate  (cytosol)
   Genes: EUKG_RS06710 or EUKG_RS17690 or EUKG_RS11120 or EUKG_RS03660 or WP_000183365.1

7. Endotoxin Synthesis (myristoyl transferase) (EDTXS2), EC 2.3.1.-
   KDO(2)-lipid IV(A) with laurate + Myristoyl-ACP (n-C14:0ACP) -> acyl carrier protein + KDO(2)-lipid (A)  (cytosol)

8. heptosyltransferase I (LPS core synthesis) (HEPT1), EC 2.4.1.-
   ADP-L-glycero-D-manno-heptose + KDO(2)-lipid (A) -> ADP + H+ + heptosyl-kdo2-lipidA  (cytosol)
   Genes: EUKG_RS21485

9. heptosyltransferase II (LPS core synthesis) (HEPT2), EC 2.4.1.-
   ADP-L-glycero-D-manno-heptose + heptosyl-kdo2-lipidA -> ADP + H+ + heptosyl-heptosyl-kdo2-lipidA  (cytosol)
   Genes: EUKG_RS21490

10. LPS heptose kinase I (LPS core synthesis) (HEPK1), EC 2.7.1.166
   ATP + heptosyl-heptosyl-kdo2-lipidA -> ADP + H+ + phospho-heptosyl-heptosyl-kdo2-lipidA  (cytosol)
   Genes: EUKG_RS21455

11. heptosyltransferase III (LPS core synthesis) (HEPT3), EC 2.4.1.-
   ADP-L-glycero-D-manno-heptose + phospho-heptosyl-heptosyl-kdo2-lipidA -> ADP + H+ + heptosyl-phospho-heptosyl-heptosyl-kdo2-lipidA  (cytosol)
   Genes: EUKG_RS21445

12. LPS heptose kinase II (LPS core synthesis) (HEPK2), EC 2.7.1.167
   ATP + heptosyl-phospho-heptosyl-heptosyl-kdo2-lipidA -> ADP + H+ + phospho-heptosyl-phospho-heptosyl-heptosyl-kdo2-lipidA  (cytosol)
   Genes: EUKG_RS21465

13. 3-deoxy-D-manno-octulosonic acid transferase III (LPS core biosynthesis) (MOAT3C), EC 2.4.99.12
   CMP-3-deoxy-D-manno-octulosonate + phospho-heptosyl-phospho-heptosyl-heptosyl-kdo2-lipidA -> CMP + H+ + kdo-phospho-heptosyl-phospho-heptosyl-heptosyl-kdo2-lipidA  (cytosol)

14. rhamnosyltransferase I (LPS core biosynthesis) (RHAT1), EC 2.4.1.-
   dTDP-L-rhamnose + kdo-phospho-heptosyl-phospho-heptosyl-heptosyl-kdo2-lipidA -> dTDP + H+ + inner core oligosaccharide lipid A (E coli)  (cytosol)

15. glucosyltransferase I (LPS core synthesis) (GLCTR1), EC 2.4.1.-
   inner core oligosaccharide lipid A (E coli) + UDPglucose -> glucosyl-inner core oligosaccharide lipid A + H+ + UDP  (cytosol)
   Genes: EUKG_RS21450

16. galactosyltransferase I (LPS core synthesis) (GALT1), EC 2.4.1.-
   glucosyl-inner core oligosaccharide lipid A + UDPglucose -> galactosyl-glucosyl-inner core oligosaccharide lipid A + H+ + UDP  (cytosol)

17. glucosyltransferase II (LPS core synthesis) (GLCTR2), EC 2.4.1.-
   galactosyl-glucosyl-inner core oligosaccharide lipid A + UDPglucose -> glucosyl-galactosyl-glucosyl-inner core oligosaccharide lipid A + H+ + UDP  (cytosol)
   Genes: EUKG_RS21460

18. glucosyltransferase III (LPS core synthesis) (GLCTR3), EC 2.4.1.-
   glucosyl-galactosyl-glucosyl-inner core oligosaccharide lipid A + UDPglucose -> glucosyl-glucosyl-galactosyl-glucosyl-inner core oligosaccharide lipid A + H+ + UDP  (cytosol)

19. heptosyltransferase IV (LPS core synthesis) (HEPT4), EC 2.4.1.56
   ADP-L-glycero-D-manno-heptose + glucosyl-glucosyl-galactosyl-glucosyl-inner core oligosaccharide lipid A -> ADP + core oligosaccharide lipid A + H+  (cytosol)
   Genes: EUKG_RS21475

20. 3-deoxy-D-manno-octulosonic acid transferase (MOAT), EC 2.4.99.12
   CMP-3-deoxy-D-manno-octulosonate + 2,3,23-Tetrakis(beta-hydroxymyristoyl)-D-glucosaminyl-1,6-beta-D-glucosamine 1,4-bisphosphate -> CMP + H+ + KDO-lipid IV(A)  (cytosol)

21. sedoheptulose 7-phosphate isomerase (reversible) (S7PIr), EC 5.3.1.-
   Sedoheptulose 7-phosphate <-> D-Glycero-D-manno-heptose 7-phosphate  (cytosol)

22. D-glycero-D-manno-heptose 7-phosphate kinase (GMHEPK), EC 2.7.1.167, 2.7.7.70
   ATP + D-Glycero-D-manno-heptose 7-phosphate -> ADP + D-Glycero-D-manno-heptose 1,7-bisphosphate + H+  (cytosol)

23. D-glycero-D-manno-heptose 1,7-bisphosphate phosphatase (GMHEPPA), EC 3.1.3.82, 3.1.3.83
   D-Glycero-D-manno-heptose 1,7-bisphosphate + H2O -> D-Glycero-D-manno-heptose 1-phosphate + phosphate  (cytosol)
   Genes: EUKG_RS16220 or WP_001299673.1

24. D-glycero-D-manno-hepose 1-phosphate adenyltransferase (GMHEPAT), EC 2.7.1.167, 2.7.7.70
   ATP + D-Glycero-D-manno-heptose 1-phosphate + H+ -> ADP-D-glycero-D-manno-heptose + Diphosphate  (cytosol)

25. ADP-D-glycero-D-manno-heptose epimerase (AGMHE), EC 5.1.3.20
   ADP-D-glycero-D-manno-heptose -> ADP-L-glycero-D-manno-heptose  (cytosol)
   Genes: EUKG_RS21495

26. dTDP-4-dehydrorhamnose reductase, reversible (TDPDRRr), EC 1.1.1.133
   dTDP-4-dehydro-6-deoxy-L-mannose(2-) + H+ + NADPH <-> dTDP-L-rhamnose + NADP+  (cytosol)

27. UDP-3-O-acetylglucosamine deacetylase (UHGADA), EC 3.5.1.108
   H2O + UDP-3-O-(3-hydroxytetradecanoyl)-N-acetylglucosamine -> Acetate + UDP-3-O-(3-hydroxytetradecanoyl)-D-glucosamine  (cytosol)
   Genes: WP_000595482.1 or EUKG_RS16730

28. UDP-3-O-(3-hydroxymyristoyl)glucosamine acyltransferase (U23GAAT), EC 2.3.1.191
   (R)-3-Hydroxytetradecanoyl-[acyl-carrier protein] + UDP-3-O-(3-hydroxytetradecanoyl)-D-glucosamine -> acyl carrier protein + H+ + UDP-2,3-bis(3-hydroxytetradecanoyl)glucosamine  (cytosol)
   Genes: EUKG_RS16335

29. Lipid A disaccaride synthase (LPADSS), EC 2.4.1.182
   2,3-Bis(3-hydroxytetradecanoyl)-beta-D-glucosaminyl 1-phosphate + UDP-2,3-bis(3-hydroxytetradecanoyl)glucosamine -> H+ + Lipid A Disaccharide + UDP  (cytosol)
   Genes: WP_000139667.1 or EUKG_RS16320

30. Tetraacyldisaccharide 4kinase (TDSK), EC 2.7.1.130
   ATP + Lipid A Disaccharide -> ADP + H+ + 2,3,23-Tetrakis(beta-hydroxymyristoyl)-D-glucosaminyl-1,6-beta-D-glucosamine 1,4-bisphosphate  (cytosol)
   Genes: EUKG_RS12510 or WP_000570540.1

31. UDP-sugar hydrolase (USHD), EC 3.6.1.45
   H2O + UDP-2,3-bis(3-hydroxytetradecanoyl)glucosamine -> 2 H+ + 2,3-Bis(3-hydroxytetradecanoyl)-beta-D-glucosaminyl 1-phosphate + UMP  (cytosol)
   Genes: EUKG_RS14585